Pyruvate metabolism in Roseburia intestinalis
Subsystem of 166486.0 (lanl/friendlyNets), a genome-scale metabolic model of Roseburia intestinalis. It holds 5 reactions and 6 genes.
The model file names no subsystems; reactions are grouped by the subsystem or pathway that their identifiers have in BiGG, VMH, KEGG or MetaCyc, so a group may be only a fragment of its pathway.

1. oxaloacetate carboxy-lyase (pyruvate-forming) (rxn00162_c0), EC 1.1.1.38, 1.1.1.40, 4.1.1.112
   Oxaloacetate + H+ -> CO2 + Pyruvate  (cytosol)
   Genes: UQT28980.1 or UQT28981.1

2. ATP:pyruvate,phosphate phosphotransferase (rxn00151_c0), EC 2.7.9.1
   ATP + Phosphate + Pyruvate -> PPi + AMP + Phosphoenolpyruvate + 2 H+  (cytosol)
   Genes: UQT29180.1

3. Acetyl phosphate phosphohydrolase (rxn00227_c0), EC 3.6.1.7
   H2O + Acetylphosphate -> Phosphate + Acetate + H+  (cytosol)
   Genes: UQT30797.1

4. (S)-Malate:NADP+ oxidoreductase(oxaloacetate-decarboxylating) (rxn00161_c0), EC 1.1.1.40
   NADP + L-Malate -> NADPH + CO2 + Pyruvate  (cytosol)
   Genes: UQT32528.1

5. Acetyl-CoA:formate C-acetyltransferase (rxn00157_c0), EC 2.3.1.54
   Acetyl-CoA + Formate -> CoA + Pyruvate  (cytosol)
   Genes: UQT29947.1